Pathway: C5-Branched dibasic acid metabolism - Streptococcus salivarius NCTC 8618
KEGG pathway strs00660
Organism: Streptococcus salivarius NCTC 8618 (Prokaryotes > Bacteria > Bacilli > Streptococcus)
Genes are placed on KEGG's reference pathway by orthology. The organism may not use every step.
Class: Metabolism > Carbohydrate metabolism

## Isoleucine biosynthesis, pyruvate => 2-oxobutanoate (module M00535, partly present)
1. Pyruvate => (R)-2-Methylmalate. Reaction R07399. No gene is listed for this step.
2. (R)-2-Methylmalate <=> 2-Methylmaleate. (R)-2-Methylmalate <=> 2-Methylmaleate + H2O (R03896, EC 4.2.1.35). Catalysed by 3-isopropylmalate/(R)-2-methylmalate dehydratase large subunit: SSAL8618_04700; 3-isopropylmalate/(R)-2-methylmalate dehydratase small subunit: SSAL8618_04705.
3. 2-Methylmaleate <=> D-erythro-3-Methylmalate. 2-Methylmaleate + H2O <=> D-erythro-3-Methylmalate (R03898, EC 4.2.1.35). Catalysed by 3-isopropylmalate/(R)-2-methylmalate dehydratase large subunit: SSAL8618_04700; 3-isopropylmalate/(R)-2-methylmalate dehydratase small subunit: SSAL8618_04705.
4. D-erythro-3-Methylmalate <=> 2-Oxobutanoate. 2-Oxobutanoate + CO2 + NADH + H+ <=> D-erythro-3-Methylmalate + NAD+ (R00994, EC 1.1.1.85). Catalysed by 3-isopropylmalate dehydrogenase: SSAL8618_04690.

## Further reactions
- Pyruvate => (S)-2-Acetolactate. (S)-2-Acetolactate + CO2 <=> 2 Pyruvate (R00226, EC 2.2.1.6). Catalysed by acetolactate synthase I/II/III large subunit: SSAL8618_05735, SSAL8618_09570; acetolactate synthase I/III small subunit: SSAL8618_09565.
- (S)-2-Acetolactate => (R)-Acetoin. (S)-2-Acetolactate <=> (R)-Acetoin + CO2 (R02948, EC 4.1.1.5). Catalysed by acetolactate decarboxylase: SSAL8618_05730.
